One subsystem of EMBL GEMs Mycobacterium houstonense type strain ATCC 49403, a genome-scale metabolic model of Mycobacterium houstonense type strain ATCC 49403: 10 reactions and 15 genes.
The model file names no subsystems; reactions are grouped by the subsystem or pathway that their identifiers have in BiGG, VMH, KEGG or MetaCyc, so a group may be only a fragment of its pathway.

reaction | equation | compartment | EC | gene rule | PMID
D-serine dehydrogenase | NADP+ + D-Serine <-> 2-Aminomalonate semialdehyde + H+ + NADPH | cytosol | - | WP_066898033.1 | -
L-serine dehydrogenase | NADP+ + L-Serine <-> 2-Aminomalonate semialdehyde + H+ + NADPH | cytosol | 1.1.1.276 | WP_066898033.1 | -
Glycerate kinase | ATP + (R)-Glycerate -> D-Glycerate 2-phosphate + ADP + H+ | cytosol | 2.7.1.31 | WP_066896270.1 or WP_074133018.1 | -
Phosphoglycerate dehydrogenase | 3-Phospho-D-glycerate + NAD+ -> 3-Phosphohydroxypyruvate + H+ + NADH | cytosol | 1.1.1.95 | WP_066895927.1 or WP_066898395.1 or WP_096867107.1 | -
Phosphoserine transaminase | 3-Phosphohydroxypyruvate + L-Glutamate -> 2-Oxoglutarate + O-Phospho-L-serine | cytosol | 2.6.1.52 | WP_066899556.1 | -
Phosphoserine phosphatase (L-serine) | H2O + O-Phospho-L-serine -> Phosphate + L-Serine | cytosol | 3.1.3.3 | WP_066898047.1 or WP_066903119.1 | -
Glycine hydroxymethyltransferase, reversible | L-Serine + 5,6,7,8-Tetrahydrofolate <-> Glycine + H2O + 5,10-Methylenetetrahydrofolate | cytosol | 2.1.2.1 | WP_066897604.1 or WP_066898921.1 | -
L-serine deaminase | L-Serine -> Ammonium + Pyruvate | cytosol | 4.3.1.19 | WP_066897554.1 or WP_096867036.1 | -
D-serine deaminase | D-Serine -> Ammonium + Pyruvate | cytosol | 4.3.1.18 | WP_096867036.1 | -
L-threonine dehydrogenase | NAD+ + L-Threonine -> L-2-Amino-3-oxobutanoate + H+ + NADH | cytosol | 1.1.1.103 | WP_066896870.1 or WP_066900238.1 | -

Genes: WP_066898033.1, WP_066897604.1, WP_066898921.1, WP_066896270.1, WP_074133018.1, WP_066895927.1, WP_066898395.1, WP_096867107.1, WP_066899556.1, WP_066898047.1, WP_066903119.1, WP_096867036.1, WP_066897554.1, WP_066896870.1, WP_066900238.1

Subsystem: Glycine and Serine Metabolism